One subsystem of filtered-Reactions.tbl (DriesClose/Validation-PaRMMoSaHN), a genome-scale metabolic model of an organism or community that the file does not name: 35 reactions and 6 genes.

1. Acetyl-CoA:carbon-dioxide ligase (ADP-forming), EC 6.4.1.2
   ATP + H2CO3 + Acetyl-CoA => Phosphate + H+ + ADP + Malonyl-CoA  (cytosol)
   Genes: HFBJIN_05850
   KEGG R00742; MetaNetX MNXR95219

2. Malonyl-CoA:[acyl-carrier-protein] S-malonyltransferase, EC 2.3.1.86
   Malonyl-CoA + ACP => CoA + Malonyl-acyl-carrierprotein-  (cytosol)
   Genes: HFBJIN_10905
   KEGG R01626; MetaNetX MNXR101421

3. Octanoyl-[acyl-carrier protein]:malonyl-[acyl-carrier-protein] C-acyltransferase (decarboxylating), EC 2.3.1.179, 2.3.1.41
   H+ + Octanoyl-ACP + Malonyl-acyl-carrierprotein- => CO2 + 3-oxodecanoyl-acp + ACP  (cytosol)
   Genes: HFBJIN_05810 or HFBJIN_05830 or HFBJIN_10905 or HFBJIN_20365
   KEGG R04960; MetaNetX MNXR109251

4. (3R)-3-Hydroxydecanoyl-[acyl-carrier-protein]:NADP+ oxidoreductase, EC 2.3.1.86
   H+ + NADPH + 3-oxodecanoyl-acp => NADP + (R)-3-Hydroxydecanoyl-[acyl-carrier protein]  (cytosol)
   Genes: HFBJIN_10905
   KEGG R04534; MetaNetX MNXR94941

5. (3R)-3-Hydroxybutanoyl-[acyl-carrier-protein] hydro-lyase, EC 2.3.1.86
   (R)-3-Hydroxydecanoyl-[acyl-carrier protein] <=> H2O + (2E)-Decenoyl-[acp]  (cytosol)
   Genes: HFBJIN_10905
   KEGG R04535; MetaNetX MNXR94876

6. Decanoyl-[acyl-carrier protein]:malonyl-CoA C-acyltransferase(decarboxylating, oxoacyl- and enoyl-reducing), EC 1.3.1.9
   H+ + NADH + (2E)-Decenoyl-[acp] => NAD + Decanoyl-ACP  (cytosol)
   Genes: HFBJIN_10850 or HFBJIN_10905
   KEGG R04961; MetaNetX MNXR109252

7. Decanoyl-[acyl-carrier protein]:malonyl-[acyl-carrier-protein] C-acyltransferase (decarboxylating), EC 2.3.1.179, 2.3.1.41
   H+ + Decanoyl-ACP + Malonyl-acyl-carrierprotein- => CO2 + 3-oxododecanoyl-acp + ACP  (cytosol)
   Genes: HFBJIN_05810 or HFBJIN_05830 or HFBJIN_10905 or HFBJIN_20365
   KEGG R04963; MetaNetX MNXR109254

8. (3R)-3-Hydroxydodecanoyl-[acyl-carrier-protein]:NADP+ oxidoreductase, EC 2.3.1.86
   NADP + D-3-Hydroxydodecanoyl-[acp] <=> H+ + NADPH + 3-oxododecanoyl-acp  (cytosol)
   Genes: HFBJIN_10905
   KEGG R04964; MetaNetX MNXR94942

9. acetyl-CoA:[acyl-carrier-protein] S-acetyltransferase, EC 2.3.1.180
   Acetyl-CoA + ACP <=> CoA + Acetyl-ACP  (cytosol)
   Genes: HFBJIN_05810 or HFBJIN_10905
   KEGG R01624; MetaNetX MNXR95376

10. Acyl-[acyl-carrier-protein]:malonyl-[acyl-carrier-protein] C-acyltransferase (decarboxylating), EC 2.3.1.179, 2.3.1.41
   H+ + Malonyl-acyl-carrierprotein- + Acetyl-ACP => CO2 + Acetoacetyl-ACP + ACP  (cytosol)
   Genes: HFBJIN_05810 or HFBJIN_05830 or HFBJIN_10905 or HFBJIN_20365
   KEGG R04355; MetaNetX MNXR100912

11. (3R)-3-Hydroxybutanoyl-[acyl-carrier protein]:NADP+ oxidoreductase, EC 2.3.1.86
   NADP + (R)-3-Hydroxybutanoyl-[acyl-carrier protein] <=> H+ + NADPH + Acetoacetyl-ACP  (cytosol)
   Genes: HFBJIN_10905
   KEGG R04533; MetaNetX MNXR94951

12. Decanoyl-[acyl-carrier protein]:malonyl-CoA C-acyltransferase(decarboxylating, oxoacyl- and enoyl-reducing and thioester-hydrolysing), EC 2.3.1.86, 2.3.1.85
   H+ + NADPH + (2E)-Decenoyl-[acp] => NADP + Decanoyl-ACP  (cytosol)
   Genes: HFBJIN_10905
   KEGG R04962; MetaNetX MNXR109253

13. Tetradecanoyl-[acyl-carrier protein]:malonyl-[acyl-carrier-protein] C-acyltransferase (decarboxylating), EC 2.3.1.179, 2.3.1.41
   H+ + Myristoyl-ACP + Malonyl-acyl-carrierprotein- => CO2 + 3-oxohexadecanoyl-acp + ACP  (cytosol)
   Genes: HFBJIN_05810 or HFBJIN_05830 or HFBJIN_10905 or HFBJIN_20365
   KEGG R04968; MetaNetX MNXR109257

14. (3R)-3-Hydroxypalmitoyl-[acyl-carrier-protein]:NADP+ oxidoreductase, EC 2.3.1.86
   NADP + R-3-hydroxypalmitoyl-acyl-carrierprotein- <=> H+ + NADPH + 3-oxohexadecanoyl-acp  (cytosol)
   Genes: HFBJIN_10905
   KEGG R04543; MetaNetX MNXR94946

15. dodecanoyl-[acyl-carrier-protein]:malonyl-[acyl-carrier-protein] C-acyltransferase (decarboxylating), EC 2.3.1.179, 2.3.1.41
   H+ + Dodecanoyl-ACP + Malonyl-acyl-carrierprotein- => CO2 + 3-oxotetradecanoyl-acp + ACP  (cytosol)
   Genes: HFBJIN_05810 or HFBJIN_05830 or HFBJIN_10905 or HFBJIN_20365
   KEGG R04726; MetaNetX MNXR109082

16. (3R)-3-Hydroxytetradecanoyl-[acyl-carrier-protein]:NADP+ oxidoreductase, EC 2.3.1.86
   NADP + HMA <=> H+ + NADPH + 3-oxotetradecanoyl-acp  (cytosol)
   Genes: HFBJIN_10905
   KEGG R04566; MetaNetX MNXR94944

17. butyryl-[acyl-carrier protein]:malonyl-[acyl-carrier-protein] C-acyltransferase (decarboxylating), EC 2.3.1.179, 2.3.1.41
   H+ + Butyryl-ACP + Malonyl-acyl-carrierprotein- => CO2 + 3-Oxohexanoyl-[acp] + ACP  (cytosol)
   Genes: HFBJIN_05810 or HFBJIN_05830 or HFBJIN_10905 or HFBJIN_20365
   KEGG R04952; MetaNetX MNXR109245

18. (3R)-3-Hydroxyhexanoyl-[acyl-carrier-protein]:NADP+ oxidoreductase, EC 2.3.1.86
   NADP + D-3-Hydroxyhexanoyl-[acp] <=> H+ + NADPH + 3-Oxohexanoyl-[acp]  (cytosol)
   Genes: HFBJIN_10905
   KEGG R04953; MetaNetX MNXR94952

19. hexanoyl-[acyl-carrier protein]:malonyl-[acyl-carrier-protein] C-acyltransferase (decarboxylating), EC 2.3.1.179, 2.3.1.41
   H+ + Hexanoyl-ACP + Malonyl-acyl-carrierprotein- => CO2 + 3-oxooctanoyl-acp + ACP  (cytosol)
   Genes: HFBJIN_05810 or HFBJIN_05830 or HFBJIN_10905 or HFBJIN_20365
   KEGG R04957; MetaNetX MNXR109248

20. (3R)-3-Hydroxyoctanoyl-[acyl-carrier-protein]:NADP+ oxidoreductase, EC 2.3.1.86
   NADP + (R)-3-Hydroxyoctanoyl-[acyl-carrier protein] <=> H+ + NADPH + 3-oxooctanoyl-acp  (cytosol)
   Genes: HFBJIN_10905
   KEGG R04536; MetaNetX MNXR94953

21. Butyryl-[acyl-carrier protein]:malonyl-CoA C-acyltransferase(decarboxylating, oxoacyl- and enoyl-reducing), EC 1.3.1.9
   H+ + NADH + But-2-enoyl-[acyl-carrier protein] => NAD + Butyryl-ACP  (cytosol)
   Genes: HFBJIN_10850 or HFBJIN_10905
   KEGG R04429; MetaNetX MNXR108883

22. Dodecanoyl-[acyl-carrier protein]:malonyl-CoA C-acyltransferase(decarboxylating, oxoacyl- and enoyl-reducing), EC 1.3.1.9
   H+ + NADH + (2E)-Dodecenoyl-[acp] => NAD + Dodecanoyl-ACP  (cytosol)
   Genes: HFBJIN_10850 or HFBJIN_10905
   KEGG R04724; MetaNetX MNXR109080

23. (3R)-3-Hydroxybutanoyl-[acyl-carrier-protein] hydro-lyase, EC 2.3.1.86
   D-3-Hydroxyhexanoyl-[acp] <=> H2O + (2E)-Hexenoyl-[acp]  (cytosol)
   Genes: HFBJIN_10905
   KEGG R04954; MetaNetX MNXR94887

24. Hexanoyl-[acyl-carrier protein]:malonyl-CoA C-acyltransferase(decarboxylating, oxoacyl- and enoyl-reducing), EC 1.3.1.9
   H+ + NADH + (2E)-Hexenoyl-[acp] => NAD + Hexanoyl-ACP  (cytosol)
   Genes: HFBJIN_10850 or HFBJIN_10905
   KEGG R04955; MetaNetX MNXR109246

25. Hexanoyl-[acyl-carrier protein]:oxoacyl- and enoyl-reducing and thioester-hydrolysing), EC 2.3.1.86, 2.3.1.85
   H+ + NADPH + (2E)-Hexenoyl-[acp] => NADP + Hexanoyl-ACP  (cytosol)
   Genes: HFBJIN_10905
   KEGG R04956; MetaNetX MNXR109247

26. (3R)-3-Hydroxypalmitoyl-[acyl-carrier-protein] hydro-lyase, EC 2.3.1.86
   R-3-hydroxypalmitoyl-acyl-carrierprotein- <=> H2O + (2E)-Hexadecenoyl-[acp]  (cytosol)
   Genes: HFBJIN_10905
   KEGG R04544; MetaNetX MNXR94881

27. Hexadecanoyl-[acyl-carrier protein]:malonyl-CoA C-acyltransferase(decarboxylating, oxoacyl- and enoyl-reducing), EC 1.3.1.9
   H+ + NADH + (2E)-Hexadecenoyl-[acp] => NAD + hexadecanoyl-acp  (cytosol)
   Genes: HFBJIN_10850 or HFBJIN_10905
   KEGG R04969; MetaNetX MNXR109258

28. Hexadecanoyl-[acyl-carrier protein:malonyl-CoA C-acyltransferase(decarboxylating, oxoacyl- and enoyl-reducing and thioester-hydrolysing), EC 2.3.1.86, 2.3.1.85
   H+ + NADPH + (2E)-Hexadecenoyl-[acp] => NADP + hexadecanoyl-acp  (cytosol)
   Genes: HFBJIN_10905
   KEGG R04970; MetaNetX MNXR109259

29. (3R)-3-Hydroxybutanoyl-[acyl-carrier-protein] hydro-lyase, EC 2.3.1.86
   (R)-3-Hydroxyoctanoyl-[acyl-carrier protein] => H2O + (2E)-Octenoyl-[acp]  (cytosol)
   Genes: HFBJIN_10905
   KEGG R04537; MetaNetX MNXR94888

30. Octanoyl-[acyl-carrier protein]:malonyl-CoA C-acyltransferase(decarboxylating, oxoacyl- and enoyl-reducing), EC 1.3.1.9
   H+ + NADH + (2E)-Octenoyl-[acp] => NAD + Octanoyl-ACP  (cytosol)
   Genes: HFBJIN_10850 or HFBJIN_10905
   KEGG R04958; MetaNetX MNXR109249

31. Octanoyl-[acyl-carrier protein]:malonyl-CoA C-acyltransferase(decarboxylating, oxoacyl- and enoyl-reducing and thioester-hydrolysing), EC 2.3.1.86, 2.3.1.85
   H+ + NADPH + (2E)-Octenoyl-[acp] => NADP + Octanoyl-ACP  (cytosol)
   Genes: HFBJIN_10905
   KEGG R04959; MetaNetX MNXR109250

32. (3R)-3-Hydroxypalmitoyl-[acyl-carrier-protein] hydro-lyase, EC 2.3.1.86
   HMA <=> H2O + (2E)-Tetradecenoyl-[acp]  (cytosol)
   Genes: HFBJIN_10905
   KEGG R04568; MetaNetX MNXR94879

33. Tetradecanoyl-[acyl-carrier protein]:malonyl-CoA C-acyltransferase(decarboxylating, oxoacyl- and enoyl-reducing), EC 1.3.1.9
   H+ + NADH + (2E)-Tetradecenoyl-[acp] => NAD + Myristoyl-ACP  (cytosol)
   Genes: HFBJIN_10850 or HFBJIN_10905
   KEGG R04966; MetaNetX MNXR109255

34. Tetradecanoyl-[acyl-carrier protein]:malonyl-CoA C-acyltransferase(decarboxylating, oxoacyl- and enoyl-reducing and thioester-hydrolysing), EC 2.3.1.86, 2.3.1.85
   H+ + NADPH + (2E)-Tetradecenoyl-[acp] => NADP + Myristoyl-ACP  (cytosol)
   Genes: HFBJIN_10905
   KEGG R04967; MetaNetX MNXR109256

35. Dodecanoyl-[acyl-carrier protein]: malonyl-CoA C-acyltransferase(decarboxylating, oxoacyl- and enoyl-reducing and thioester-hydrolysing), EC 2.3.1.86, 2.3.1.85
   H+ + NADPH + (2E)-Dodecenoyl-[acp] => NADP + Dodecanoyl-ACP  (cytosol)
   Genes: HFBJIN_10905
   KEGG R04725; MetaNetX MNXR109081

Genes: HFBJIN_05850, HFBJIN_10850, HFBJIN_10905, HFBJIN_05810, HFBJIN_05830, HFBJIN_20365

Subsystem: fatty acid biosynthesis initiation (type I)